One subsystem of Path2Models BMID000000141915, a genome-scale metabolic model of Lactobacillus plantarum (strain JDM1): 4 reactions and 3 genes.
The model assigns no subsystems; reactions are grouped by the KEGG pathway of their KEGG reaction, so a group may be only a fragment of its pathway. Arrows are two-way because the pipeline did not curate directions.

1. D-glyceraldehyde-3-phosphate aldose-ketose-isomerase, EC 5.3.1.1
   glycerone phosphate <=> D-glyceraldehyde 3-phosphate  (intracellular)
   Genes: JDM1_0655 or MetaCyc_GHFY_666_MONOMER

2. 1D-myo-Inositol 3-phosphate phosphohydrolase, EC 3.1.3.25
   H2O + 1D-myo-inositol 3-phosphate(2-) <=> myo-inositol + phosphate  (intracellular)
   Genes: JDM1_1799

3. 1D-myo-Inositol 4-phosphate phosphohydrolase, EC 3.1.3.25
   H2O + 1D-myo-inositol 4-phosphate(2-) <=> myo-inositol + phosphate  (intracellular)
   Genes: JDM1_1799

4. 1D-myo-Inositol 1-phosphate phosphohydrolase, EC 3.1.3.25
   H2O + 1D-myo-inositol 1-phosphate(2-) <=> myo-inositol + phosphate  (intracellular)
   Genes: JDM1_1799

Genes: JDM1_0655, MetaCyc_GHFY_666_MONOMER, JDM1_1799

Subsystem: Inositol phosphate metabolism